One subsystem of AGORA2 Clostridium sp MSTE9, a genome-scale metabolic model of Clostridium sp MSTE9, version 2.01: 14 reactions and 19 genes.

1. ATP phosphoribosyltransferase, EC 2.4.2.17
   ATP + 5-Phospho-alpha-D-ribose 1-diphosphate -> Diphosphate + 1-(5-Phosphoribosyl)-ATP  (cytosol)
   Genes: HMPREF1141_RS01935 or (unknown gene and HMPREF1141_RS01930)

2. phosphoribosyl-ATP pyrophosphatase, EC 3.6.1.31
   H2O + 1-(5-Phosphoribosyl)-ATP -> H+ + Diphosphate + 1-(5-Phosphoribosyl)-AMP  (cytosol)
   Genes: (HMPREF1141_RS01960 or HMPREF1141_RS01965) and (HMPREF1141_RS01960 or HMPREF1141_RS01965)

3. phosphoribosyl-AMP cyclohydrolase, EC 3.5.4.19
   H2O + 1-(5-Phosphoribosyl)-AMP -> 1-(5-Phosphoribosyl)-5-[(5-phosphoribosylamino)methylideneamino]imidazole-4-carboxamide  (cytosol)
   Genes: (HMPREF1141_RS01960 or HMPREF1141_RS01965) and (HMPREF1141_RS01960 or HMPREF1141_RS01965)

4. 1-(5-phosphoribosyl)-5-[(5-phosphoribosylamino)methylideneamino)imidazole-4-carboxamide isomerase, EC 5.3.1.16
   1-(5-Phosphoribosyl)-5-[(5-phosphoribosylamino)methylideneamino]imidazole-4-carboxamide <-> 5-[(5-phospho-1-deoxyribulos-1-ylamino)methylideneamino]-1-(5-phosphoribosyl)imidazole-4-carboxamide  (cytosol)
   Genes: HMPREF1141_RS01955

5. Imidazole-glycerol-3-phosphate synthase, EC 2.4.2.-
   L-glutamine + 5-[(5-phospho-1-deoxyribulos-1-ylamino)methylideneamino]-1-(5-phosphoribosyl)imidazole-4-carboxamide -> 5-Amino-1-(5-Phospho-D-ribosyl)imidazole-4-carboxamide + D-erythro-1-(Imidazol-4-yl)glycerol 3-phosphate + L-glutamate + H+  (cytosol)
   Genes: HMPREF1141_RS10430 and HMPREF1141_RS10435

6. imidazoleglycerol-phosphate dehydratase, EC 4.2.1.19
   D-erythro-1-(Imidazol-4-yl)glycerol 3-phosphate -> H2O + 3-(Imidazol-4-yl)-2-oxopropyl phosphate  (cytosol)
   Genes: HMPREF1141_RS01950

7. Histidinol-phosphate aminotransferase (EC 2.6.1.9)
   2-Oxoglutarate + L-Histidinol phosphate <-> L-glutamate + 3-(Imidazol-4-yl)-2-oxopropyl phosphate  (cytosol)
   Genes: HMPREF1141_RS01945 and unknown gene

8. histidinol-phosphatase, EC 3.1.3.15
   H2O + L-Histidinol phosphate -> L-Histidinol + phosphate  (cytosol)
   Genes: HMPREF1141_RS08945

9. L-histidinol:NAD+ oxidoreductase
   L-Histidinol + NAD+ <-> H+ + L-Histidinal + NADH  (cytosol)
   Genes: HMPREF1141_RS01940 or HMPREF1141_RS03475

10. L-histidinal:NAD+ oxidoreductase
   H2O + L-Histidinal + NAD+ -> 2 H+ + L-histidine + NADH  (cytosol)
   Genes: HMPREF1141_RS03475 or HMPREF1141_RS01940

11. Histidase, EC 4.3.1.3
   L-histidine -> Ammonium + Urocanate  (cytosol)
   Genes: HMPREF1141_RS13720 or HMPREF1141_RS00035

12. Urocanase, EC 4.2.1.49
   H2O + Urocanate -> 4-Imidazolone-5-propanoate  (cytosol)
   Genes: HMPREF1141_RS13645 or HMPREF1141_RS09315

13. Imidazolonepropionase, EC 3.5.2.7
   4-Imidazolone-5-propanoate + H2O -> N-Formimidoyl-L-glutamate + H+  (cytosol)
   Genes: HMPREF1141_RS13640 or HMPREF1141_RS09335

14. Imidazole Acetaldeyde Dehydrogenase, EC 1.2.1.3
   H2O + imidazole-4-acetaldehyde + NAD+ -> 2 H+ + imidazol-4-ylacetate + NADH  (cytosol)
   Genes: HMPREF1141_RS04445

Genes: HMPREF1141_RS01935, HMPREF1141_RS01930, HMPREF1141_RS13720, HMPREF1141_RS00035, HMPREF1141_RS01940, HMPREF1141_RS03475, HMPREF1141_RS08945, HMPREF1141_RS01945, HMPREF1141_RS10430, HMPREF1141_RS10435, HMPREF1141_RS01950, HMPREF1141_RS04445, HMPREF1141_RS13640, HMPREF1141_RS09335, HMPREF1141_RS01960, HMPREF1141_RS01965, HMPREF1141_RS01955, HMPREF1141_RS13645, HMPREF1141_RS09315

Subsystem: Histidine metabolism